A KEGG organism pathway
Organism: Kitasatospora aureofaciens (Prokaryotes > Bacteria > Actinomycetota > Kitasatospora) (part 8 of 9)
Derived from the reference map by orthology, which does not show that the pathway is active here.

## Further reactions
* Sucrose <=> D-Glucose + D-Fructose. Sucrose + H2O <=> D-Fructose + D-Glucose (R00801, EC 3.2.1.20). Catalysed by alpha-glucosidase: B6264_00365, B6264_27455.
* alpha,alpha-Trehalose <=> D-Glucose. alpha,alpha-Trehalose + Orthophosphate <=> D-Glucose + beta-D-Glucose 1-phosphate (R02727, EC 2.4.1.64). Catalysed by alpha,alpha-trehalose phosphorylase: B6264_10230.
* UDP-glucose <=> alpha,alpha'-Trehalose 6-phosphate. UDP-glucose + alpha-D-Glucose 6-phosphate <=> UDP + alpha,alpha'-Trehalose 6-phosphate (R02737, EC 2.4.1.15). Catalysed by trehalose 6-phosphate synthase: B6264_09655.
* alpha,alpha'-Trehalose 6-phosphate <=> alpha,alpha-Trehalose. alpha,alpha'-Trehalose 6-phosphate + H2O <=> alpha,alpha-Trehalose + Orthophosphate (R02778, EC 3.1.3.12). Catalysed by trehalose 6-phosphate phosphatase: B6264_09660.
* Cellobiose <=> D-Glucose. Cellobiose + H2O <=> 2 D-Glucose (R00306, EC 3.2.1.21). Catalysed by beta-glucosidase: B6264_18255.
* Cellulose <=> Cellodextrin. Cellulose + H2O <=> Cellulose + Cellodextrin (R11307, EC 3.2.1.4). Catalysed by endoglucanase: B6264_16175, B6264_29585.
* Cellodextrin <=> Cellobiose. Cellodextrin + (n-2) H2O <=> (n-2) D-Glucose + Cellobiose (R02887, EC 3.2.1.21). Catalysed by beta-glucosidase: B6264_18255.
* Cellodextrin <=> Cellobiose (R11308, EC 3.2.1.4). Catalysed by endoglucanase: B6264_16175, B6264_29585.
* beta-D-Glucoside <=> D-Glucose. beta-D-Glucoside + H2O <=> D-Glucose + ROH (R03527, EC 3.2.1.21). Catalysed by beta-glucosidase: B6264_18255.
* D-Glucuronolactone <=> D-Glucarate. D-Glucuronolactone + NAD+ + 2 H2O <=> D-Glucarate + NADH + H+ (R02957, EC 1.2.1.3). Catalysed by aldehyde dehydrogenase (NAD+): B6264_05070, B6264_15020, B6264_19545.
* 2,5-Dioxopentanoate <=> 2-Oxoglutarate. 2,5-Dioxopentanoate + NAD+ + H2O <=> 2-Oxoglutarate + NADH + H+ (R11768, EC 1.2.1.-). Catalysed by alpha-ketoglutaric semialdehyde dehydrogenase: B6264_21145.
* O-Succinyl-L-homoserine <=> 2-Oxobutanoate. O-Succinyl-L-homoserine + H2O <=> 2-Oxobutanoate + Succinate + Ammonia (R00999, EC 2.5.1.48). Catalysed by cystathionine gamma-synthase: B6264_08355.
* O-Succinyl-L-homoserine <=> L-Homocysteine. O-Succinyl-L-homoserine + Hydrogen sulfide <=> L-Homocysteine + Succinate (R01288, EC 2.5.1.48). Catalysed by cystathionine gamma-synthase: B6264_08355.
* Indole-3-acetaldehyde <=> Indole-3-acetate. Indole-3-acetaldehyde + NAD+ + H2O <=> Indole-3-acetate + NADH + H+ (R02678, EC 1.2.1.3). Catalysed by aldehyde dehydrogenase (NAD+): B6264_05070, B6264_15020, B6264_19545.
* (Indol-3-yl)acetamide <=> Indole-3-acetate. (Indol-3-yl)acetamide + H2O <=> Indole-3-acetate + Ammonia (R03096, EC 3.5.1.4). Catalysed by amidase: B6264_04910, B6264_24340.
* 3-Indoleacetonitrile <=> Indole-3-acetate. 3-Indoleacetonitrile + 2 H2O <=> Indole-3-acetate + Ammonia (R03093, EC 3.5.5.1). Catalysed by nitrilase: B6264_27655.
* L-Formylkynurenine <=> Formylanthranilate. L-Formylkynurenine + H2O <=> Formylanthranilate + L-Alanine (R03936, EC 3.7.1.3). Catalysed by kynureninase: B6264_18165.
* Anthranilate <=> L-Kynurenine. L-Kynurenine + H2O <=> Anthranilate + L-Alanine (R00987, EC 3.7.1.3). Catalysed by kynureninase: B6264_18165.
* 3-Hydroxyanthranilate <=> Cinnavalininate. 2 3-Hydroxyanthranilate + 4 Oxygen <=> Cinnavalininate + 2 Superoxide + 2 Hydrogen peroxide + 2 H+ (R02670, EC 1.11.1.21, 1.11.1.6). Catalysed by catalase: B6264_01070, B6264_07540; catalase-peroxidase: B6264_22995.
* Nicotinate D-ribonucleotide <=> Nicotinate. Nicotinate D-ribonucleotide + Diphosphate + ADP + Orthophosphate <=> Nicotinate + 5-Phospho-alpha-D-ribose 1-diphosphate + ATP + H2O + H+ (R01724, EC 6.3.4.21). Catalysed by nicotinate phosphoribosyltransferase: B6264_15855.
* Nicotinate <=> Nicotinamide. Nicotinamide + H2O <=> Nicotinate + Ammonia (R01268, EC 3.5.1.19). Catalysed by nicotinamidase/pyrazinamidase: B6264_15850.
* Nicotinate D-ribonucleotide <=> Deamino-NAD+. Deamino-NAD+ + H2O <=> AMP + Nicotinate D-ribonucleotide (R03004, EC 3.6.1.22). Catalysed by NAD+ diphosphatase: B6264_07655.
* Nicotinate D-ribonucleotide <=> Nicotinate D-ribonucleoside. Nicotinate D-ribonucleotide + H2O <=> Nicotinate D-ribonucleoside + Orthophosphate (R03346, EC 3.1.3.5). Catalysed by 5'-nucleotidase: B6264_09895; 5'-nucleotidase: B6264_16160.
* Nicotinate D-ribonucleoside <=> Nicotinate. Nicotinate D-ribonucleoside + Orthophosphate <=> Nicotinate + alpha-D-Ribose 1-phosphate + H+ (R02295, EC 2.4.2.1). Catalysed by purine-nucleoside phosphorylase: B6264_15040.
* NAD+ <=> NADP+. ATP + NAD+ <=> ADP + NADP+ (R00104, EC 2.7.1.23). Catalysed by NAD+ kinase: B6264_03625, B6264_25620.
* NAD+ <=> Nicotinamide. NAD+ + Histone N6-acetyl-L-lysine + H2O <=> Nicotinamide + Histone-L-lysine + O-Acetyl-ADP-ribose + H+ (R10633, EC 2.3.1.286). Catalysed by NAD-dependent protein deacetylase/lipoamidase: B6264_14220.
* NAD+ <=> Nicotinamide. NAD+ + Protein N6-acetyl-L-lysine + H2O <=> Nicotinamide + Protein lysine + O-Acetyl-ADP-ribose + H+ (R10634, EC 2.3.1.286). Catalysed by NAD-dependent protein deacetylase/lipoamidase: B6264_14220.
* dGDP <=> dGTP. dGTP + Pyruvate <=> dGDP + Phosphoenolpyruvate (R01858, EC 2.7.1.40). Catalysed by pyruvate kinase: B6264_06775, B6264_19585.
* dGDP <=> dGMP. ATP + dGMP <=> ADP + dGDP (R02090, EC 2.7.4.8). Catalysed by guanylate kinase: B6264_21930.
* dCDP <=> dCMP. ATP + dCMP <=> ADP + dCDP (R01665, EC 2.7.4.25). Catalysed by CMP/dCMP kinase: B6264_03520.
* Links Enzyme N6-(lipoyl)lysine + 4-Methyl-2-oxopentanoate and [Dihydrolipoyllysine-residue (2-methylpropanoyl)transferase] S-(3-methylbutanoyl)dihydrolipoyllysine. 4-Methyl-2-oxopentanoate + Enzyme N6-(lipoyl)lysine <=> [Dihydrolipoyllysine-residue (2-methylpropanoyl)transferase] S-(3-methylbutanoyl)dihydrolipoyllysine + CO2 (R01702, EC 1.2.4.4). Catalysed by 2-oxoisovalerate dehydrogenase E1 component subunit alpha: B6264_11220, B6264_11720; 2-oxoisovalerate dehydrogenase E1 component subunit beta: B6264_11215, B6264_11725.
* 1,4-beta-D-Mannan <=> D-Mannose. 1,4-beta-D-Mannan + (n-1) H2O <=> n D-Mannose (R01332, EC 3.2.1.78). Catalysed by mannan endo-1,4-beta-mannosidase: B6264_07435.
* L-Alanine <=> Pyruvate. L-Alanine + NAD+ + H2O <=> Pyruvate + Ammonia + NADH + H+ (R00396, EC 1.4.1.1). Catalysed by alanine dehydrogenase: B6264_03580.
* L-Alanine <=> D-Alanine (R00401, EC 5.1.1.1). Catalysed by alanine racemase: B6264_14540.
* N(omega)-Hydroxyarginine <=> Nitric oxide. 2 N(omega)-Hydroxyarginine + Reduced flavodoxin + 2 Oxygen <=> 2 L-Citrulline + 2 Nitric oxide + Oxidized flavodoxin + 2 H2O (R11713, EC 1.14.14.47). Catalysed by nitric-oxide synthase, bacterial: B6264_00800.
* 4-Guanidinobutanamide <=> 4-Guanidinobutanoate. 4-Guanidinobutanamide + H2O <=> 4-Guanidinobutanoate + Ammonia (R03180, EC 3.5.1.4). Catalysed by amidase: B6264_04910, B6264_24340.
* L-Arginine <=> D-Arginine (R00567, EC 5.1.1.10). Catalysed by amino-acid racemase: B6264_20250.
* L-Arginine <=> N(omega)-Hydroxyarginine. 2 L-Arginine + 2 Reduced flavodoxin + 2 Oxygen <=> 2 N(omega)-Hydroxyarginine + 2 Oxidized flavodoxin + 2 H2O (R11712, EC 1.14.14.47). Catalysed by nitric-oxide synthase, bacterial: B6264_00800.
* L-Citrulline <=> L-Arginine. 2 L-Arginine + 3 Reduced flavodoxin + 4 Oxygen <=> 2 L-Citrulline + 2 Nitric oxide + 3 Oxidized flavodoxin + 4 H2O (R11711, EC 1.14.14.47). Catalysed by nitric-oxide synthase, bacterial: B6264_00800.
* Indole <=> L-Tryptophan. L-Serine + Indole <=> L-Tryptophan + H2O (R00674, EC 4.2.1.20). Catalysed by tryptophan synthase alpha chain: B6264_19500; tryptophan synthase beta chain: B6264_19495.
* Pyridoxal phosphate <=> Pyridoxamine phosphate. Pyridoxamine phosphate + H2O + Oxygen <=> Pyridoxal phosphate + Ammonia + Hydrogen peroxide (R00277, EC 1.4.3.5). Catalysed by pyridoxamine 5'-phosphate oxidase: B6264_12150.
* D-Gluconic acid <=> D-Glucono-1,5-lactone. D-Glucono-1,5-lactone + H2O <=> D-Gluconic acid (R01519, EC 3.1.1.17). Catalysed by gluconolactonase: B6264_26230.
* D-Glucono-1,5-lactone <=> beta-D-Glucose. beta-D-Glucose + NAD+ <=> D-Glucono-1,5-lactone + NADH + H+ (R01520, EC 1.1.1.47). Catalysed by glucose 1-dehydrogenase: B6264_24045.
* D-Glucono-1,5-lactone <=> beta-D-Glucose. beta-D-Glucose + NADP+ <=> D-Glucono-1,5-lactone + NADPH + H+ (R01521, EC 1.1.1.47). Catalysed by glucose 1-dehydrogenase: B6264_24045.
* D-Gluconic acid <=> 6-Phospho-D-gluconate. ATP + D-Gluconic acid <=> ADP + 6-Phospho-D-gluconate (R01737, EC 2.7.1.12). Catalysed by gluconokinase: B6264_27160.
* O-Phospho-L-serine <=> L-Cysteine. O-Phospho-L-serine + Hydrogen sulfide <=> L-Cysteine + Orthophosphate (R07274, EC 2.5.1.47). Catalysed by cysteine synthase: B6264_00125.
* Thiamine <=> 5-(2-Hydroxyethyl)-4-methylthiazole + 4-Amino-5-hydroxymethyl-2-methylpyrimidine. Thiamine + H2O <=> 4-Amino-5-hydroxymethyl-2-methylpyrimidine + 5-(2-Hydroxyethyl)-4-methylthiazole + H+ (R02133, EC 3.5.99.2). Catalysed by thiaminase (transcriptional activator TenA): B6264_11180.
* 4-Amino-5-aminomethyl-2-methylpyrimidine <=> 4-Amino-5-hydroxymethyl-2-methylpyrimidine. 4-Amino-5-aminomethyl-2-methylpyrimidine + H2O <=> 4-Amino-5-hydroxymethyl-2-methylpyrimidine + Ammonia (R09993, EC 3.5.99.2). Catalysed by thiaminase (transcriptional activator TenA): B6264_11180.
* Tryptamine <=> Indole-3-acetaldehyde. Tryptamine + H2O + Oxygen <=> Indole-3-acetaldehyde + Ammonia + Hydrogen peroxide (R02173, EC 1.4.3.4). Catalysed by monoamine oxidase: B6264_26885, B6264_28585.
* 3-Hydroxy-9,10-secoandrosta-1,3,5(10)-triene-9,17-dione <=> 3,4-Dihydroxy-9,10-secoandrosta-1,3,5(10)-triene-9,17-dione. 3-Hydroxy-9,10-secoandrosta-1,3,5(10)-triene-9,17-dione + Reduced FMN + Oxygen <=> 3,4-Dihydroxy-9,10-secoandrosta-1,3,5(10)-triene-9,17-dione + FMN + H2O (R09819, EC 1.14.14.12). Catalysed by 3-hydroxy-9,10-secoandrosta-1,3,5(10)-triene-9,17-dione monooxygenase reductase component: B6264_26775.
* Thymine <=> Thymidine. Thymidine + Orthophosphate <=> Thymine + 2-Deoxy-D-ribose 1-phosphate (R01570, EC 2.4.2.4). Catalysed by thymidine phosphorylase: B6264_14930.
* Thymidine <=> dTMP. ATP + Thymidine <=> ADP + dTMP (R01567, EC 2.7.1.21). Catalysed by thymidine kinase: B6264_05410.
* dTTP <=> dTMP. dTTP + H2O <=> dTMP + Diphosphate (R11323, EC 3.6.1.-). Catalysed by nucleoside triphosphate pyrophosphatase: B6264_15070.
* Thymidine <=> dTMP. dTMP + H2O <=> Thymidine + Orthophosphate (R01569, EC 3.1.3.5). Catalysed by 5'-nucleotidase: B6264_09895; 5'-nucleotidase: B6264_16160.
* 7,8-Diaminononanoate <=> 8-Amino-7-(carboxyamino)nonanoate. 7,8-Diaminononanoate + CO2 <=> 8-Amino-7-(carboxyamino)nonanoate (R12933, EC 6.3.3.3). Catalysed by dethiobiotin synthetase: B6264_23540.
* 3-Hydroxypimeloyl-CoA <=> 3-Oxopimeloyl-CoA. 3-Hydroxypimeloyl-CoA + NAD+ <=> 3-Oxopimeloyl-CoA + NADH + H+ (R05305, EC 1.1.1.35). Catalysed by 3-hydroxyacyl-CoA dehydrogenase / enoyl-CoA hydratase / 3-hydroxybutyryl-CoA epimerase: B6264_20545.
* 3-Oxopimeloyl-CoA <=> Glutaryl-CoA. 3-Oxopimeloyl-CoA + CoA <=> Glutaryl-CoA + Acetyl-CoA (R05586, EC 2.3.1.16). Catalysed by acetyl-CoA acyltransferase: B6264_04720.
* Biotin <=> Biotinyl-5'-AMP. ATP + Biotin <=> Diphosphate + Biotinyl-5'-AMP (R01074, EC 6.3.4.15). Catalysed by BirA family transcriptional regulator, biotin operon repressor / biotin---[acetyl-CoA-carboxylase] ligase: B6264_15085.
* Biotinyl-5'-AMP <=> Holo-[carboxylase]. Biotinyl-5'-AMP + Apo-[carboxylase] <=> AMP + Holo-[carboxylase] (R05145, EC 6.3.4.15). Catalysed by BirA family transcriptional regulator, biotin operon repressor / biotin---[acetyl-CoA-carboxylase] ligase: B6264_15085.
* Urea <=> HCO3-. Urea + 2 H2O <=> HCO3- + 2 Ammonia (R13420, EC 3.5.1.5). Catalysed by urease subunit alpha: B6264_02130, B6264_20085; urease subunit beta: B6264_02135; urease subunit gamma: B6264_02145; urease subunit gamma/beta: B6264_20090.
* HCO3- <=> CO2. HCO3- + H+ <=> CO2 + H2O (R10092, EC 4.2.1.1). Catalysed by carbonic anhydrase: B6264_12770, B6264_19175, B6264_24500.
* alpha-Maltose 1-phosphate <=> Amylose. alpha-Maltose 1-phosphate + Amylose(n) <=> Orthophosphate + Amylose(n+2) (R09994, EC 2.4.99.16). Catalysed by starch synthase (maltosyl-transferring): B6264_06745.
* Starch <=> Dextrin. Starch <=> Dextrin + Maltose (R02112, EC 3.2.1.1). Catalysed by alpha-amylase: B6264_18650; maltose alpha-D-glucosyltransferase / alpha-amylase: B6264_06750.
* Maltodextrin <=> Maltose. Maltodextrin + H2O <=> Maltose (R11262, EC 3.2.1.1). Catalysed by alpha-amylase: B6264_18650; maltose alpha-D-glucosyltransferase / alpha-amylase: B6264_06750.
* Maltose <=> D-Glucose. Maltose + H2O <=> 2 D-Glucose (R00028, EC 3.2.1.20). Catalysed by alpha-glucosidase: B6264_00365, B6264_27455.
* Maltose <=> alpha,alpha-Trehalose (R01557, EC 5.4.99.16). Catalysed by maltose alpha-D-glucosyltransferase / alpha-amylase: B6264_06750.
* Maltose <=> D-Glucose. Amylose + n D-Glucose <=> n Maltose (R05196, EC 2.4.1.25). Catalysed by 4-alpha-glucanotransferase: B6264_04760.
* Maltose <=> alpha-Maltose 1-phosphate. ATP + Maltose <=> ADP + alpha-Maltose 1-phosphate (R09945, EC 2.7.1.175). Catalysed by maltokinase: B6264_06755.
* 4a-Hydroxytetrahydrobiopterin <=> Dihydrobiopterin. 4a-Hydroxytetrahydrobiopterin <=> Dihydrobiopterin + H2O (R04734, EC 4.2.1.96). Catalysed by 4a-hydroxytetrahydrobiopterin dehydratase: B6264_03710.
* Naringenin <=> Naringenin 7-O-beta-D-glucoside. Naringenin 7-O-beta-D-glucoside + H2O <=> Naringenin + beta-D-Glucose (R13081, EC 3.2.1.21). Catalysed by beta-glucosidase: B6264_18255.
* Tyramine <=> 4-Hydroxyphenylacetaldehyde. Tyramine + H2O + Oxygen <=> 4-Hydroxyphenylacetaldehyde + Ammonia + Hydrogen peroxide (R02382, EC 1.4.3.4). Catalysed by monoamine oxidase: B6264_26885, B6264_28585.
* L-2,4-Diaminobutanoate <=> 1,3-Diaminopropane. L-2,4-Diaminobutanoate <=> 1,3-Diaminopropane + CO2 (R07650, EC 4.1.1.86). Catalysed by L-2,4-diaminobutyrate decarboxylase: B6264_01475.
* (S)-4-Hydroxymandelonitrile <=> Dhurrin. Dhurrin + H2O <=> (S)-4-Hydroxymandelonitrile + beta-D-Glucose (R10035, EC 3.2.1.21). Catalysed by beta-glucosidase: B6264_18255.
* Reduced FMN <=> FMN. Reduced FMN + NADP+ <=> FMN + NADPH + H+ (R05706, EC 1.5.1.38). Catalysed by FMN reductase: B6264_15335, B6264_20835.
* Reduced FMN <=> Prenylated FMNH2. Dimethylallyl phosphate + Reduced FMN <=> Prenylated FMNH2 + Orthophosphate (R11225, EC 2.5.1.129). Catalysed by flavin prenyltransferase: B6264_13850.
* Formaldehyde <=> Formate. Formaldehyde + NAD+ + H2O <=> Formate + NADH + H+ (R00604, EC 1.2.1.46). Catalysed by glutathione-independent formaldehyde dehydrogenase: B6264_24180.
* S-(Hydroxymethyl)glutathione <=> S-Formylglutathione. S-(Hydroxymethyl)glutathione + NAD+ <=> S-Formylglutathione + NADH + H+ (R06983, EC 1.1.1.284). Catalysed by S-(hydroxymethyl)glutathione dehydrogenase / alcohol dehydrogenase: B6264_18325.
* (GalNAc)2 (GlcA)1 (S)2 <=> DWA-2. G12336 + H2O <=> DWA-2 + N-Acetylgalactosamine 4-sulfate (R07825, EC 3.2.1.35). Catalysed by hyaluronoglucosaminidase: B6264_04765.
* Dopamine <=> 3,4-Dihydroxyphenylacetaldehyde. Dopamine + H2O + Oxygen <=> 3,4-Dihydroxyphenylacetaldehyde + Ammonia + Hydrogen peroxide (R04300, EC 1.4.3.4). Catalysed by monoamine oxidase: B6264_26885, B6264_28585.
* 3-Methoxytyramine <=> 3-Methoxy-4-hydroxyphenylacetaldehyde. 3-Methoxytyramine + H2O + Oxygen <=> 3-Methoxy-4-hydroxyphenylacetaldehyde + Hydrogen peroxide + Ammonia (R04890, EC 1.4.3.4). Catalysed by monoamine oxidase: B6264_26885, B6264_28585.
* 5-Oxoproline <=> L-Glutamate. ATP + 5-Oxoproline + 2 H2O <=> ADP + Orthophosphate + L-Glutamate (R00251, EC 3.5.2.9). Catalysed by 5-oxoprolinase (ATP-hydrolysing) subunit A: B6264_23055, B6264_27110.
* Propanoate <=> Propanoyl-CoA. ATP + Propanoate + CoA <=> AMP + Diphosphate + Propanoyl-CoA (R00925, EC 6.2.1.1). Catalysed by acetyl-CoA synthetase: B6264_12765, B6264_22150, B6264_22155.
* Propanoate <=> Propanoyl phosphate. ATP + Propanoate <=> ADP + Propanoyl phosphate (R01353, EC 2.7.2.1). Catalysed by acetate kinase: B6264_06770.
* D-Tagatose 6-phosphate <=> D-Tagatose 1,6-bisphosphate. D-Tagatose 6-phosphate + ATP <=> D-Tagatose 1,6-bisphosphate + ADP (R03236, EC 2.7.1.11). Catalysed by ATP-dependent phosphofructokinase / diphosphate-dependent phosphofructokinase: B6264_06250, B6264_27995.
* myo-Inositol 4-phosphate <=> myo-Inositol. myo-Inositol 4-phosphate + H2O <=> myo-Inositol + Orthophosphate (R01186, EC 3.1.3.25). Catalysed by myo-inositol-1(or 4)-monophosphatase: B6264_05370, B6264_18125, B6264_25350.
* Glycerone <=> Glycerone phosphate. Phosphoenolpyruvate + Glycerone <=> Pyruvate + Glycerone phosphate (R01012, EC 2.7.1.121). Catalysed by phosphoenolpyruvate---glycerone phosphotransferase subunit DhaK: B6264_05255; phosphoenolpyruvate---glycerone phosphotransferase subunit DhaL: B6264_05260; phosphoenolpyruvate---glycerone phosphotransferase subunit DhaM: B6264_05250, B6264_27055.
* Agmatine <=> N-Carbamoylputrescine. Agmatine + H2O <=> N-Carbamoylputrescine + Ammonia (R01416, EC 3.5.3.12). Catalysed by agmatine deiminase: B6264_20080.
* 4-Aminobutyraldehyde <=> 4-Aminobutanoate. 4-Aminobutyraldehyde + NADP+ + H2O <=> 4-Aminobutanoate + NADPH + H+ (R01986, EC 1.2.1.3). Catalysed by aldehyde dehydrogenase (NAD+): B6264_05070, B6264_15020, B6264_19545.
* 4-Aminobutyraldehyde <=> 4-Aminobutanoate. 4-Aminobutyraldehyde + NAD+ + H2O <=> 4-Aminobutanoate + NADH + H+ (R02549, EC 1.2.1.3). Catalysed by aldehyde dehydrogenase (NAD+): B6264_05070, B6264_15020, B6264_19545.
* Putrescine <=> N-Acetylputrescine. Acetyl-CoA + Putrescine <=> CoA + N-Acetylputrescine (R01154, EC 2.3.1.57). Catalysed by diamine N-acetyltransferase: B6264_15300.
* L-Noradrenaline <=> 3,4-Dihydroxymandelaldehyde. L-Noradrenaline + H2O + Oxygen <=> 3,4-Dihydroxymandelaldehyde + Ammonia + Hydrogen peroxide (R02532, EC 1.4.3.4). Catalysed by monoamine oxidase: B6264_26885, B6264_28585.
* 3,4-Dihydroxymandelaldehyde <=> L-Adrenaline. L-Adrenaline + H2O + Oxygen <=> 3,4-Dihydroxymandelaldehyde + Methylamine + Hydrogen peroxide (R02919, EC 1.4.3.4). Catalysed by monoamine oxidase: B6264_26885, B6264_28585.
* L-Metanephrine <=> 3-Methoxy-4-hydroxyphenylglycolaldehyde. L-Metanephrine + H2O + Oxygen <=> 3-Methoxy-4-hydroxyphenylglycolaldehyde + Hydrogen peroxide + Methylamine (R04894, EC 1.4.3.4). Catalysed by monoamine oxidase: B6264_26885, B6264_28585.
* 3,4-Dihydroxymandelaldehyde <=> 3,4-Dihydroxyphenylethyleneglycol. 3,4-Dihydroxyphenylethyleneglycol + NAD+ <=> 3,4-Dihydroxymandelaldehyde + NADH + H+ (R04880, EC 1.1.1.1). Catalysed by S-(hydroxymethyl)glutathione dehydrogenase / alcohol dehydrogenase: B6264_18325.
* L-Normetanephrine <=> 3-Methoxy-4-hydroxyphenylglycolaldehyde. L-Normetanephrine + H2O + Oxygen <=> 3-Methoxy-4-hydroxyphenylglycolaldehyde + Ammonia + Hydrogen peroxide (R04893, EC 1.4.3.4). Catalysed by monoamine oxidase: B6264_26885, B6264_28585.
* Creatinine <=> N-Methylhydantoin. Creatinine + H2O <=> N-Methylhydantoin + Ammonia (R02922, EC 3.5.4.21). Catalysed by cytosine/creatinine deaminase: B6264_14040.
* L-Glutamate 5-semialdehyde <=> L-Glutamate. L-Glutamate 5-semialdehyde + NAD+ + H2O <=> L-Glutamate + NADH + H+ (R00245, EC 1.2.1.88). Catalysed by 1-pyrroline-5-carboxylate dehydrogenase: B6264_04340, B6264_15585.
* 3'-Phosphoadenylyl sulfate <=> Adenylyl sulfate. 3'-Phosphoadenylyl sulfate + H2O <=> Adenylyl sulfate + Orthophosphate (R00508, EC 3.1.3.7). Catalysed by bifunctional oligoribonuclease and PAP phosphatase NrnA: B6264_16745.
* Parapyruvate <=> Pyruvate. Parapyruvate <=> 2 Pyruvate (R00008, EC 4.1.3.17). Catalysed by 4-hydroxy-4-methyl-2-oxoglutarate aldolase: B6264_12700.
* Raffinose <=> Sucrose. Raffinose + H2O <=> D-Galactose + Sucrose (R01103, EC 3.2.1.22). Catalysed by alpha-galactosidase: B6264_22885, B6264_24945, B6264_26150.
* Melibiose <=> D-Glucose. Melibiose + H2O <=> D-Galactose + D-Glucose (R01101, EC 3.2.1.22). Catalysed by alpha-galactosidase: B6264_22885, B6264_24945, B6264_26150.
* D-Gal alpha 1->6D-Gal alpha 1->6D-Glucose <=> D-Galactose. D-Gal alpha 1->6D-Gal alpha 1->6D-Glucose + H2O <=> D-Galactose + Melibiose (R05549, EC 3.2.1.22). Catalysed by alpha-galactosidase: B6264_22885, B6264_24945, B6264_26150.
* Raffinose <=> Stachyose. Stachyose + H2O <=> Raffinose + D-Galactose (R03634, EC 3.2.1.22). Catalysed by alpha-galactosidase: B6264_22885, B6264_24945, B6264_26150.
* sn-Glycerol 3-phosphate <=> Glycerol. sn-Glycerol 3-phosphate + H2O <=> Glycerol + Orthophosphate (R00841, EC 3.1.3.21). Catalysed by glycerol-1-phosphatase: B6264_03650.
* sn-Glycerol 3-phosphate <=> Glycerone phosphate. sn-Glycerol 3-phosphate + NAD+ <=> Glycerone phosphate + NADH + H+ (R00842, EC 1.1.1.94). Catalysed by glycerol-3-phosphate dehydrogenase (NAD(P)+): B6264_06275.
* sn-Glycerol 3-phosphate <=> Glycerone phosphate. sn-Glycerol 3-phosphate + NADP+ <=> Glycerone phosphate + NADPH + H+ (R00844, EC 1.1.1.94). Catalysed by glycerol-3-phosphate dehydrogenase (NAD(P)+): B6264_06275.
* sn-Glycerol 3-phosphate <=> Glycerol. ATP + Glycerol <=> ADP + sn-Glycerol 3-phosphate (R00847, EC 2.7.1.30). Catalysed by glycerol kinase: B6264_27190.
* sn-Glycerol 3-phosphate <=> Glycerone phosphate. sn-Glycerol 3-phosphate + FAD <=> Glycerone phosphate + FADH2 (R00848, EC 1.1.5.3). Catalysed by glycerol-3-phosphate dehydrogenase: B6264_02385, B6264_27185.
* Acylglycerone phosphate <=> O-Alkylglycerone phosphate. Acylglycerone phosphate + Long-chain alcohol <=> O-Alkylglycerone phosphate + Long-chain acid anion (R04311, EC 2.5.1.26). Catalysed by alkyldihydroxyacetonephosphate synthase: B6264_02395.
* 1,2-Diacyl-sn-glycerol <=> Phosphatidate. ATP + 1,2-Diacyl-sn-glycerol <=> ADP + Phosphatidate (R02240, EC 2.7.1.107). Catalysed by diacylglycerol kinase (ATP): B6264_02400.
* 1,2-Diacyl-sn-glycerol <=> 3-D-Glucosyl-1,2-diacylglycerol. UDP-glucose + 1,2-Diacyl-sn-glycerol <=> UDP + 3-D-Glucosyl-1,2-diacylglycerol (R02689, EC 2.4.1.315, 2.4.1.336). Catalysed by processive 1,2-diacylglycerol beta-glucosyltransferase: B6264_29160; 1,2-diacylglycerol 3-beta-glucosyltransferase: B6264_17145.
* 3-D-Glucosyl-1,2-diacylglycerol <=> Diglucosyldiacylglycerol. 3-D-Glucosyl-1,2-diacylglycerol + UDP-glucose <=> Diglucosyldiacylglycerol + UDP (R04377, EC 2.4.1.315). Catalysed by processive 1,2-diacylglycerol beta-glucosyltransferase: B6264_29160.
* N-Acetyl-D-glucosamine 6-phosphate <=> D-Glucosamine 6-phosphate. N-Acetyl-D-glucosamine 6-phosphate + H2O <=> D-Glucosamine 6-phosphate + Acetate (R02059, EC 3.5.1.25). Catalysed by N-acetylglucosamine-6-phosphate deacetylase: B6264_09685.
* 1-Aminocyclopropane-1-carboxylate <=> 2-Oxobutanoate. 1-Aminocyclopropane-1-carboxylate + H2O <=> 2-Oxobutanoate + Ammonia (R00997, EC 3.5.99.7). Catalysed by 1-aminocyclopropane-1-carboxylate deaminase: B6264_17760.
* Lactosylceramide <=> Globotriaosylceramide. H2O + Globotriaosylceramide <=> D-Galactose + Lactosylceramide (R05961, EC 3.2.1.22). Catalysed by alpha-galactosidase: B6264_22885, B6264_24945, B6264_26150.
* Globotriaosylceramide <=> Globoside. H2O + Globoside <=> N-Acetyl-D-galactosamine + Globotriaosylceramide (R05963, EC 3.2.1.52). Catalysed by hexosaminidase: B6264_15675.
* GM3 <=> GM2. GM2 + H2O <=> GM3 + N-Acetyl-D-galactosamine (R06004, EC 3.2.1.52). Catalysed by hexosaminidase: B6264_15675.
* Pectate <=> D-Galacturonate. Pectate + H2O <=> D-Galacturonate + Pectate (R01982, EC 3.2.1.15). Catalysed by polygalacturonase: B6264_10495.
* CDP-diacylglycerol <=> Phosphatidylglycerophosphate. CDP-diacylglycerol + sn-Glycerol 3-phosphate <=> CMP + Phosphatidylglycerophosphate (R01801, EC 2.7.8.5). Catalysed by CDP-diacylglycerol---glycerol-3-phosphate 3-phosphatidyltransferase: B6264_05840, B6264_21630.
* CDP-diacylglycerol + Phosphatidylglycerol <=> Cardiolipin. Phosphatidylglycerol + CDP-diacylglycerol <=> Cardiolipin + CMP (R02030, EC 2.7.8.41). Catalysed by cardiolipin synthase (CMP-forming): B6264_27255.
* Cardiolipin <=> Phosphatidylglycerol. 2 Phosphatidylglycerol <=> Cardiolipin + Glycerol (R07390, EC 2.7.8.-). Catalysed by cardiolipin synthase A/B: B6264_28625.
* D-Glucose 6-phosphate <=> D-Glucose. ATP + D-Glucose <=> ADP + D-Glucose 6-phosphate (R00299, EC 2.7.1.2). Catalysed by glucokinase: B6264_00985, B6264_09680, B6264_19025.
* D-Glucose 6-phosphate <=> D-Fructose 6-phosphate (R00771, EC 5.3.1.9). Catalysed by glucose-6-phosphate isomerase: B6264_16395.
* D-Glucose 6-phosphate <=> 1D-myo-Inositol 3-phosphate (R07324, EC 5.5.1.4). Catalysed by myo-inositol-1-phosphate synthase: B6264_11565.
* Lactosylceramide sulfate <=> Gangliotriaosylceramide-II3 sulfate. Gangliotriaosylceramide-II3 sulfate + H2O <=> Lactosylceramide sulfate + N-Acetyl-D-galactosamine (R12963, EC 3.2.1.52). Catalysed by hexosaminidase: B6264_15675.
* Glutathione <=> Cys-Gly. Glutathione + H2O <=> Cys-Gly + L-Glutamate (R00494, EC 3.4.19.13). Catalysed by gamma-glutamyltranspeptidase / glutathione hydrolase: B6264_00975.
* Cys-Gly <=> Glycine + L-Cysteine. Cys-Gly + H2O <=> L-Cysteine + Glycine (R00899, EC 3.4.11.1, 3.4.11.2). Catalysed by leucyl aminopeptidase: B6264_18800; aminopeptidase N: B6264_04750, B6264_17045.
* Glutathione <=> (5-L-Glutamyl)-L-amino acid. Glutathione + L-Amino acid <=> Cys-Gly + (5-L-Glutamyl)-L-amino acid (R01262, EC 2.3.2.2). Catalysed by gamma-glutamyltranspeptidase / glutathione hydrolase: B6264_00975.
* R-S-Glutathione <=> R-S-Cysteinylglycine. R-S-Glutathione + H2O <=> R-S-Cysteinylglycine + L-Glutamate (R03916, EC 2.3.2.2). Catalysed by gamma-glutamyltranspeptidase / glutathione hydrolase: B6264_00975.
* R-S-Cysteinylglycine <=> S-Substituted L-cysteine. R-S-Cysteinylglycine + H2O <=> S-Substituted L-cysteine + Glycine (R04951, EC 3.4.11.1, 3.4.11.2). Catalysed by leucyl aminopeptidase: B6264_18800; aminopeptidase N: B6264_04750, B6264_17045.
* Nitroalkane <=> Nitrite. Ethylnitronate + Oxygen + Reduced FMN <=> Acetaldehyde + Nitrite + FMN + H2O (R00025, EC 1.13.12.16). Catalysed by nitronate monooxygenase: B6264_21200.
* 4-Carboxy-4-hydroxy-2-oxoadipate <=> Oxaloacetate. 4-Carboxy-4-hydroxy-2-oxoadipate <=> Oxaloacetate + Pyruvate (R00350, EC 4.1.3.17). Catalysed by 4-hydroxy-4-methyl-2-oxoglutarate aldolase: B6264_12700.
* 4-Hydroxy-2-oxoglutarate <=> Glyoxylate. 4-Hydroxy-2-oxoglutarate <=> Pyruvate + Glyoxylate (R00470, EC 4.1.3.42). Catalysed by 2-dehydro-3-deoxyphosphogluconate aldolase / (4S)-4-hydroxy-2-oxoglutarate aldolase: B6264_26190, B6264_27450.
* Nitrile <=> Ammonia. Nitrile + 2 H2O <=> Carboxylate + Ammonia (R00540, EC 3.5.5.1). Catalysed by nitrilase: B6264_27655.
* L-Asparagine <=> L-Aspartate. ATP + L-Aspartate + L-Glutamine + H2O <=> AMP + Diphosphate + L-Asparagine + L-Glutamate (R00578, EC 6.3.5.4). Catalysed by asparagine synthase (glutamine-hydrolysing): B6264_03075, B6264_18505, B6264_25310, B6264_28045.
* ITP <=> IMP. ITP + H2O <=> IMP + Diphosphate (R00720, EC 3.6.1.66). Catalysed by XTP/dITP diphosphohydrolase: B6264_15940.
* ITP <=> IDP. ATP + IDP <=> ADP + ITP (R00722, EC 2.7.4.6). Catalysed by nucleoside-diphosphate kinase: B6264_17160.
* Ethanol <=> Acetaldehyde. Ethanol + NAD+ <=> Acetaldehyde + NADH + H+ (R00754, EC 1.1.1.1). Catalysed by S-(hydroxymethyl)glutathione dehydrogenase / alcohol dehydrogenase: B6264_18325.
* Dolichyl phosphate D-mannose <=> GDP-mannose + Dolichyl phosphate. GDP-mannose + Dolichyl phosphate <=> GDP + Dolichyl phosphate D-mannose (R01009, EC 2.4.1.83). Catalysed by dolichol-phosphate mannosyltransferase: B6264_11645, B6264_29235.
* D-Ribose <=> D-Ribose 5-phosphate. ATP + D-Ribose <=> ADP + D-Ribose 5-phosphate (R01051, EC 2.7.1.15). Catalysed by ribokinase: B6264_00220.
* Butanal <=> Butanoyl-CoA. Butanal + CoA + NAD+ <=> Butanoyl-CoA + NADH + H+ (R01172, EC 1.2.1.10). Catalysed by acetaldehyde dehydrogenase: B6264_30505.

This pathway is Metabolic pathways - Kitasatospora aureofaciens.
KEGG pathway kau01100
